Lysine degradation - Xanthomonas oryzae pv. oryzae PXO99A
KEGG pathway xop00310
Organism: Xanthomonas oryzae pv. oryzae PXO99A (Prokaryotes > Bacteria > other Gammaproteobacteria > Xanthomonas)
Derived from the reference map by orthology, which does not show that the pathway is active here.
Class: Metabolism > Amino acid metabolism

## Reactions
  5-Oxopentanoate <=> Glutarate. 5-Oxopentanoate + NAD+ + H2O <=> Glutarate + NADH + H+ (R02401, EC 1.2.1.20). Catalysed by succinate-semialdehyde dehydrogenase / glutarate-semialdehyde dehydrogenase: yneI (PXO_00454).
  Glutaryl-CoA => Crotonoyl-CoA. Glutaryl-CoA + Electron-transferring flavoprotein <=> Crotonoyl-CoA + Reduced electron-transferring flavoprotein + CO2 (R02488, EC 1.3.8.6). Catalysed by glutaryl-CoA dehydrogenase: PXO_04805.
  Crotonoyl-CoA => (S)-3-Hydroxybutanoyl-CoA. (S)-3-Hydroxybutanoyl-CoA <=> Crotonoyl-CoA + H2O (R03026, EC 4.2.1.17). Catalysed by 3-hydroxyacyl-CoA dehydrogenase / enoyl-CoA hydratase / 3-hydroxybutyryl-CoA epimerase: PXO_01709.
  (S)-3-Hydroxybutanoyl-CoA <=> Acetoacetyl-CoA. (S)-3-Hydroxybutanoyl-CoA + NAD+ <=> Acetoacetyl-CoA + NADH + H+ (R01975, EC 1.1.1.35). Catalysed by 3-hydroxyacyl-CoA dehydrogenase / enoyl-CoA hydratase / 3-hydroxybutyryl-CoA epimerase: PXO_01709.
  Acetoacetyl-CoA => Acetyl-CoA. 2 Acetyl-CoA <=> CoA + Acetoacetyl-CoA (R00238, EC 2.3.1.9). Catalysed by acetyl-CoA C-acetyltransferase: PXO_04228, PXO_01744.
  L-2-Aminoadipate 6-semialdehyde <=> L-2-Aminoadipate (R13037). Catalysed by L-aminoadipate-semialdehyde dehydrogenase: PXO_00811.
  2-Oxoadipate => (R)-2-Hydroxyglutarate. 2-Oxoadipate + Oxygen <=> (R)-2-Hydroxyglutarate + CO2 (R13011, EC 1.13.11.93). Catalysed by 2-oxoadipate dioxygenase/decarboxylase: PXO_03979.
  [Dihydrolipoyllysine-residue succinyltransferase] S-glutaryldihydrolipoyllysine => Glutaryl-CoA. Glutaryl-CoA + Enzyme N6-(dihydrolipoyl)lysine <=> CoA + [Dihydrolipoyllysine-residue succinyltransferase] S-glutaryldihydrolipoyllysine (R02571, EC 2.3.1.61). Catalysed by 2-oxoglutarate dehydrogenase E2 component (dihydrolipoamide succinyltransferase): sucB (PXO_01197).
  Enzyme N6-(dihydrolipoyl)lysine => Enzyme N6-(lipoyl)lysine. Enzyme N6-(dihydrolipoyl)lysine + NAD+ <=> Enzyme N6-(lipoyl)lysine + NADH + H+ (R07618, EC 1.8.1.4). Catalysed by dihydrolipoyl dehydrogenase: lpdA (PXO_01196), lpdA (PXO_03103).
  4-Trimethylammoniobutanal => 4-Trimethylammoniobutanoate. 4-Trimethylammoniobutanal + NAD+ + H2O <=> 4-Trimethylammoniobutanoate + NADH + H+ (R03283, EC 1.2.1.3). Catalysed by aldehyde dehydrogenase (NAD+): PXO_04627.
